Cardiolipin synthase (Cardiolipin synthase (CMP-forming), mitochondrial, CLS, UniProt Q93YW7) (part 6 of 7)

Organism: Arabidopsis thaliana

Reactions catalysed:
PG(18:1(11Z)/18:3(9Z,12Z,15Z)) + CDP-DG(22:0/22:1(13Z)) => CL(18:1(11Z)/18:3(9Z,12Z,15Z)/22:0/22:1(13Z)) + Cytidine monophosphate
PG(18:1(11Z)/18:3(9Z,12Z,15Z)) + CDP-DG(22:1(13Z)/22:1(13Z)) => CL(18:1(11Z)/18:3(9Z,12Z,15Z)/22:1(13Z)/22:1(13Z)) + Cytidine monophosphate
PG(18:1(11Z)/20:0) + CDP-DG(20:0/20:0) => CL(18:1(11Z)/20:0/20:0/20:0) + Cytidine monophosphate
PG(18:1(11Z)/20:0) + CDP-DG(20:0/20:1(11Z)) => CL(18:1(11Z)/20:0/20:0/20:1(11Z)) + Cytidine monophosphate
PG(18:1(11Z)/20:0) + CDP-DG(20:0/20:1(13Z)) => CL(18:1(11Z)/20:0/20:0/20:1(13Z)) + Cytidine monophosphate
PG(18:1(11Z)/20:0) + CDP-DG(20:0/22:0) => CL(18:1(11Z)/20:0/20:0/22:0) + Cytidine monophosphate
PG(18:1(11Z)/20:0) + CDP-DG(20:0/22:1(13Z)) => CL(18:1(11Z)/20:0/20:0/22:1(13Z)) + Cytidine monophosphate
PG(18:1(11Z)/20:0) + CDP-DG(20:1(11Z)/20:1(11Z)) => CL(18:1(11Z)/20:0/20:1(11Z)/20:1(11Z)) + Cytidine monophosphate
PG(18:1(11Z)/20:0) + CDP-DG(20:1(11Z)/20:1(13Z)) => CL(18:1(11Z)/20:0/20:1(11Z)/20:1(13Z)) + Cytidine monophosphate
PG(18:1(11Z)/20:0) + CDP-DG(20:1(11Z)/22:0) => CL(18:1(11Z)/20:0/20:1(11Z)/22:0) + Cytidine monophosphate
PG(18:1(11Z)/20:0) + CDP-DG(20:1(11Z)/22:1(13Z)) => CL(18:1(11Z)/20:0/20:1(11Z)/22:1(13Z)) + Cytidine monophosphate
PG(18:1(11Z)/20:0) + CDP-DG(20:1(13Z)/20:1(13Z)) => CL(18:1(11Z)/20:0/20:1(13Z)/20:1(13Z)) + Cytidine monophosphate
PG(18:1(11Z)/20:0) + CDP-DG(20:1(13Z)/22:0) => CL(18:1(11Z)/20:0/20:1(13Z)/22:0) + Cytidine monophosphate
PG(18:1(11Z)/20:0) + CDP-DG(20:1(13Z)/22:1(13Z)) => CL(18:1(11Z)/20:0/20:1(13Z)/22:1(13Z)) + Cytidine monophosphate
PG(18:1(11Z)/20:0) + CDP-DG(22:0/22:0) => CL(18:1(11Z)/20:0/22:0/22:0) + Cytidine monophosphate
PG(18:1(11Z)/20:0) + CDP-DG(22:0/22:1(13Z)) => CL(18:1(11Z)/20:0/22:0/22:1(13Z)) + Cytidine monophosphate
PG(18:1(11Z)/20:0) + CDP-DG(22:1(13Z)/22:1(13Z)) => CL(18:1(11Z)/20:0/22:1(13Z)/22:1(13Z)) + Cytidine monophosphate
PG(18:1(11Z)/20:1(11Z)) + CDP-DG(20:1(11Z)/20:1(11Z)) => CL(18:1(11Z)/20:1(11Z)/20:1(11Z)/20:1(11Z)) + Cytidine monophosphate
PG(18:1(11Z)/20:1(11Z)) + CDP-DG(20:1(11Z)/20:1(13Z)) => CL(18:1(11Z)/20:1(11Z)/20:1(11Z)/20:1(13Z)) + Cytidine monophosphate
PG(18:1(11Z)/20:1(11Z)) + CDP-DG(20:1(11Z)/22:0) => CL(18:1(11Z)/20:1(11Z)/20:1(11Z)/22:0) + Cytidine monophosphate
PG(18:1(11Z)/20:1(11Z)) + CDP-DG(20:1(11Z)/22:1(13Z)) => CL(18:1(11Z)/20:1(11Z)/20:1(11Z)/22:1(13Z)) + Cytidine monophosphate
PG(18:1(11Z)/20:1(11Z)) + CDP-DG(20:1(13Z)/20:1(13Z)) => CL(18:1(11Z)/20:1(11Z)/20:1(13Z)/20:1(13Z)) + Cytidine monophosphate
PG(18:1(11Z)/20:1(11Z)) + CDP-DG(20:1(13Z)/22:0) => CL(18:1(11Z)/20:1(11Z)/20:1(13Z)/22:0) + Cytidine monophosphate
PG(18:1(11Z)/20:1(11Z)) + CDP-DG(20:1(13Z)/22:1(13Z)) => CL(18:1(11Z)/20:1(11Z)/20:1(13Z)/22:1(13Z)) + Cytidine monophosphate
PG(18:1(11Z)/20:1(11Z)) + CDP-DG(22:0/22:0) => CL(18:1(11Z)/20:1(11Z)/22:0/22:0) + Cytidine monophosphate
PG(18:1(11Z)/20:1(11Z)) + CDP-DG(22:0/22:1(13Z)) => CL(18:1(11Z)/20:1(11Z)/22:0/22:1(13Z)) + Cytidine monophosphate
PG(18:1(11Z)/20:1(11Z)) + CDP-DG(22:1(13Z)/22:1(13Z)) => CL(18:1(11Z)/20:1(11Z)/22:1(13Z)/22:1(13Z)) + Cytidine monophosphate
PG(18:1(11Z)/20:1(13Z)) + CDP-DG(20:1(13Z)/20:1(13Z)) => CL(18:1(11Z)/20:1(13Z)/20:1(13Z)/20:1(13Z)) + Cytidine monophosphate
PG(18:1(11Z)/20:1(13Z)) + CDP-DG(20:1(13Z)/22:0) => CL(18:1(11Z)/20:1(13Z)/20:1(13Z)/22:0) + Cytidine monophosphate
PG(18:1(11Z)/20:1(13Z)) + CDP-DG(20:1(13Z)/22:1(13Z)) => CL(18:1(11Z)/20:1(13Z)/20:1(13Z)/22:1(13Z)) + Cytidine monophosphate
PG(18:1(11Z)/20:1(13Z)) + CDP-DG(22:0/22:0) => CL(18:1(11Z)/20:1(13Z)/22:0/22:0) + Cytidine monophosphate
PG(18:1(11Z)/20:1(13Z)) + CDP-DG(22:0/22:1(13Z)) => CL(18:1(11Z)/20:1(13Z)/22:0/22:1(13Z)) + Cytidine monophosphate
PG(18:1(11Z)/20:1(13Z)) + CDP-DG(22:1(13Z)/22:1(13Z)) => CL(18:1(11Z)/20:1(13Z)/22:1(13Z)/22:1(13Z)) + Cytidine monophosphate
PG(18:1(11Z)/22:0) + CDP-DG(22:0/22:0) => CL(18:1(11Z)/22:0/22:0/22:0) + Cytidine monophosphate
PG(18:1(11Z)/22:0) + CDP-DG(22:0/22:1(13Z)) => CL(18:1(11Z)/22:0/22:0/22:1(13Z)) + Cytidine monophosphate
PG(18:1(11Z)/22:0) + CDP-DG(22:1(13Z)/22:1(13Z)) => CL(18:1(11Z)/22:0/22:1(13Z)/22:1(13Z)) + Cytidine monophosphate
PG(18:1(11Z)/22:1(13Z)) + CDP-DG(22:1(13Z)/22:1(13Z)) => CL(18:1(11Z)/22:1(13Z)/22:1(13Z)/22:1(13Z)) + Cytidine monophosphate
PG(18:2(9Z,12Z)/18:2(9Z,12Z)) + CDP-DG(18:2(9Z,12Z)/18:2(9Z,12Z)) => CL(18:2(9Z,12Z)/18:2(9Z,12Z)/18:2(9Z,12Z)/18:2(9Z,12Z)) + Cytidine monophosphate
PG(18:2(9Z,12Z)/18:2(9Z,12Z)) + CDP-DG(18:2(9Z,12Z)/18:3(6Z,9Z,12Z)) => CL(18:2(9Z,12Z)/18:2(9Z,12Z)/18:2(9Z,12Z)/18:3(6Z,9Z,12Z)) + Cytidine monophosphate
PG(18:2(9Z,12Z)/18:2(9Z,12Z)) + CDP-DG(18:2(9Z,12Z)/18:3(9Z,12Z,15Z)) => CL(18:2(9Z,12Z)/18:2(9Z,12Z)/18:2(9Z,12Z)/18:3(9Z,12Z,15Z)) + Cytidine monophosphate
PG(18:2(9Z,12Z)/18:2(9Z,12Z)) + CDP-DG(18:2(9Z,12Z)/20:0) => CL(18:2(9Z,12Z)/18:2(9Z,12Z)/18:2(9Z,12Z)/20:0) + Cytidine monophosphate
PG(18:2(9Z,12Z)/18:2(9Z,12Z)) + CDP-DG(18:2(9Z,12Z)/20:1(11Z)) => CL(18:2(9Z,12Z)/18:2(9Z,12Z)/18:2(9Z,12Z)/20:1(11Z)) + Cytidine monophosphate
PG(18:2(9Z,12Z)/18:2(9Z,12Z)) + CDP-DG(18:2(9Z,12Z)/20:1(13Z)) => CL(18:2(9Z,12Z)/18:2(9Z,12Z)/18:2(9Z,12Z)/20:1(13Z)) + Cytidine monophosphate
PG(18:2(9Z,12Z)/18:2(9Z,12Z)) + CDP-DG(18:2(9Z,12Z)/22:0) => CL(18:2(9Z,12Z)/18:2(9Z,12Z)/18:2(9Z,12Z)/22:0) + Cytidine monophosphate
PG(18:2(9Z,12Z)/18:2(9Z,12Z)) + CDP-DG(18:2(9Z,12Z)/22:1(13Z)) => CL(18:2(9Z,12Z)/18:2(9Z,12Z)/18:2(9Z,12Z)/22:1(13Z)) + Cytidine monophosphate
PG(18:2(9Z,12Z)/18:2(9Z,12Z)) + CDP-DG(18:3(6Z,9Z,12Z)/18:3(6Z,9Z,12Z)) => CL(18:2(9Z,12Z)/18:2(9Z,12Z)/18:3(6Z,9Z,12Z)/18:3(6Z,9Z,12Z)) + Cytidine monophosphate
PG(18:2(9Z,12Z)/18:2(9Z,12Z)) + CDP-DG(18:3(6Z,9Z,12Z)/18:3(9Z,12Z,15Z)) => CL(18:2(9Z,12Z)/18:2(9Z,12Z)/18:3(6Z,9Z,12Z)/18:3(9Z,12Z,15Z)) + Cytidine monophosphate
PG(18:2(9Z,12Z)/18:2(9Z,12Z)) + CDP-DG(18:3(6Z,9Z,12Z)/20:0) => CL(18:2(9Z,12Z)/18:2(9Z,12Z)/18:3(6Z,9Z,12Z)/20:0) + Cytidine monophosphate
PG(18:2(9Z,12Z)/18:2(9Z,12Z)) + CDP-DG(18:3(6Z,9Z,12Z)/20:1(11Z)) => CL(18:2(9Z,12Z)/18:2(9Z,12Z)/18:3(6Z,9Z,12Z)/20:1(11Z)) + Cytidine monophosphate
PG(18:2(9Z,12Z)/18:2(9Z,12Z)) + CDP-DG(18:3(6Z,9Z,12Z)/20:1(13Z)) => CL(18:2(9Z,12Z)/18:2(9Z,12Z)/18:3(6Z,9Z,12Z)/20:1(13Z)) + Cytidine monophosphate
PG(18:2(9Z,12Z)/18:2(9Z,12Z)) + CDP-DG(18:3(6Z,9Z,12Z)/22:0) => CL(18:2(9Z,12Z)/18:2(9Z,12Z)/18:3(6Z,9Z,12Z)/22:0) + Cytidine monophosphate
PG(18:2(9Z,12Z)/18:2(9Z,12Z)) + CDP-DG(18:3(6Z,9Z,12Z)/22:1(13Z)) => CL(18:2(9Z,12Z)/18:2(9Z,12Z)/18:3(6Z,9Z,12Z)/22:1(13Z)) + Cytidine monophosphate
PG(18:2(9Z,12Z)/18:2(9Z,12Z)) + CDP-DG(18:3(9Z,12Z,15Z)/18:3(9Z,12Z,15Z)) => CL(18:2(9Z,12Z)/18:2(9Z,12Z)/18:3(9Z,12Z,15Z)/18:3(9Z,12Z,15Z)) + Cytidine monophosphate
PG(18:2(9Z,12Z)/18:2(9Z,12Z)) + CDP-DG(18:3(9Z,12Z,15Z)/20:0) => CL(18:2(9Z,12Z)/18:2(9Z,12Z)/18:3(9Z,12Z,15Z)/20:0) + Cytidine monophosphate
PG(18:2(9Z,12Z)/18:2(9Z,12Z)) + CDP-DG(18:3(9Z,12Z,15Z)/20:1(11Z)) => CL(18:2(9Z,12Z)/18:2(9Z,12Z)/18:3(9Z,12Z,15Z)/20:1(11Z)) + Cytidine monophosphate
PG(18:2(9Z,12Z)/18:2(9Z,12Z)) + CDP-DG(18:3(9Z,12Z,15Z)/20:1(13Z)) => CL(18:2(9Z,12Z)/18:2(9Z,12Z)/18:3(9Z,12Z,15Z)/20:1(13Z)) + Cytidine monophosphate
PG(18:2(9Z,12Z)/18:2(9Z,12Z)) + CDP-DG(18:3(9Z,12Z,15Z)/22:0) => CL(18:2(9Z,12Z)/18:2(9Z,12Z)/18:3(9Z,12Z,15Z)/22:0) + Cytidine monophosphate
PG(18:2(9Z,12Z)/18:2(9Z,12Z)) + CDP-DG(18:3(9Z,12Z,15Z)/22:1(13Z)) => CL(18:2(9Z,12Z)/18:2(9Z,12Z)/18:3(9Z,12Z,15Z)/22:1(13Z)) + Cytidine monophosphate
PG(18:2(9Z,12Z)/18:2(9Z,12Z)) + CDP-DG(20:0/20:0) => CL(18:2(9Z,12Z)/18:2(9Z,12Z)/20:0/20:0) + Cytidine monophosphate
PG(18:2(9Z,12Z)/18:2(9Z,12Z)) + CDP-DG(20:0/20:1(11Z)) => CL(18:2(9Z,12Z)/18:2(9Z,12Z)/20:0/20:1(11Z)) + Cytidine monophosphate
PG(18:2(9Z,12Z)/18:2(9Z,12Z)) + CDP-DG(20:0/20:1(13Z)) => CL(18:2(9Z,12Z)/18:2(9Z,12Z)/20:0/20:1(13Z)) + Cytidine monophosphate
PG(18:2(9Z,12Z)/18:2(9Z,12Z)) + CDP-DG(20:0/22:0) => CL(18:2(9Z,12Z)/18:2(9Z,12Z)/20:0/22:0) + Cytidine monophosphate
PG(18:2(9Z,12Z)/18:2(9Z,12Z)) + CDP-DG(20:0/22:1(13Z)) => CL(18:2(9Z,12Z)/18:2(9Z,12Z)/20:0/22:1(13Z)) + Cytidine monophosphate
PG(18:2(9Z,12Z)/18:2(9Z,12Z)) + CDP-DG(20:1(11Z)/20:1(11Z)) => CL(18:2(9Z,12Z)/18:2(9Z,12Z)/20:1(11Z)/20:1(11Z)) + Cytidine monophosphate
PG(18:2(9Z,12Z)/18:2(9Z,12Z)) + CDP-DG(20:1(11Z)/20:1(13Z)) => CL(18:2(9Z,12Z)/18:2(9Z,12Z)/20:1(11Z)/20:1(13Z)) + Cytidine monophosphate
PG(18:2(9Z,12Z)/18:2(9Z,12Z)) + CDP-DG(20:1(11Z)/22:0) => CL(18:2(9Z,12Z)/18:2(9Z,12Z)/20:1(11Z)/22:0) + Cytidine monophosphate
PG(18:2(9Z,12Z)/18:2(9Z,12Z)) + CDP-DG(20:1(11Z)/22:1(13Z)) => CL(18:2(9Z,12Z)/18:2(9Z,12Z)/20:1(11Z)/22:1(13Z)) + Cytidine monophosphate
PG(18:2(9Z,12Z)/18:2(9Z,12Z)) + CDP-DG(20:1(13Z)/20:1(13Z)) => CL(18:2(9Z,12Z)/18:2(9Z,12Z)/20:1(13Z)/20:1(13Z)) + Cytidine monophosphate
PG(18:2(9Z,12Z)/18:2(9Z,12Z)) + CDP-DG(20:1(13Z)/22:0) => CL(18:2(9Z,12Z)/18:2(9Z,12Z)/20:1(13Z)/22:0) + Cytidine monophosphate
PG(18:2(9Z,12Z)/18:2(9Z,12Z)) + CDP-DG(20:1(13Z)/22:1(13Z)) => CL(18:2(9Z,12Z)/18:2(9Z,12Z)/20:1(13Z)/22:1(13Z)) + Cytidine monophosphate
PG(18:2(9Z,12Z)/18:2(9Z,12Z)) + CDP-DG(22:0/22:0) => CL(18:2(9Z,12Z)/18:2(9Z,12Z)/22:0/22:0) + Cytidine monophosphate
PG(18:2(9Z,12Z)/18:2(9Z,12Z)) + CDP-DG(22:0/22:1(13Z)) => CL(18:2(9Z,12Z)/18:2(9Z,12Z)/22:0/22:1(13Z)) + Cytidine monophosphate
PG(18:2(9Z,12Z)/18:2(9Z,12Z)) + CDP-DG(22:1(13Z)/22:1(13Z)) => CL(18:2(9Z,12Z)/18:2(9Z,12Z)/22:1(13Z)/22:1(13Z)) + Cytidine monophosphate
PG(18:2(9Z,12Z)/18:3(6Z,9Z,12Z)) + CDP-DG(18:3(6Z,9Z,12Z)/18:3(6Z,9Z,12Z)) => CL(18:2(9Z,12Z)/18:3(6Z,9Z,12Z)/18:3(6Z,9Z,12Z)/18:3(6Z,9Z,12Z)) + Cytidine monophosphate
PG(18:2(9Z,12Z)/18:3(6Z,9Z,12Z)) + CDP-DG(18:3(6Z,9Z,12Z)/18:3(9Z,12Z,15Z)) => CL(18:2(9Z,12Z)/18:3(6Z,9Z,12Z)/18:3(6Z,9Z,12Z)/18:3(9Z,12Z,15Z)) + Cytidine monophosphate
PG(18:2(9Z,12Z)/18:3(6Z,9Z,12Z)) + CDP-DG(18:3(6Z,9Z,12Z)/20:0) => CL(18:2(9Z,12Z)/18:3(6Z,9Z,12Z)/18:3(6Z,9Z,12Z)/20:0) + Cytidine monophosphate
PG(18:2(9Z,12Z)/18:3(6Z,9Z,12Z)) + CDP-DG(18:3(6Z,9Z,12Z)/20:1(11Z)) => CL(18:2(9Z,12Z)/18:3(6Z,9Z,12Z)/18:3(6Z,9Z,12Z)/20:1(11Z)) + Cytidine monophosphate
PG(18:2(9Z,12Z)/18:3(6Z,9Z,12Z)) + CDP-DG(18:3(6Z,9Z,12Z)/20:1(13Z)) => CL(18:2(9Z,12Z)/18:3(6Z,9Z,12Z)/18:3(6Z,9Z,12Z)/20:1(13Z)) + Cytidine monophosphate
PG(18:2(9Z,12Z)/18:3(6Z,9Z,12Z)) + CDP-DG(18:3(6Z,9Z,12Z)/22:0) => CL(18:2(9Z,12Z)/18:3(6Z,9Z,12Z)/18:3(6Z,9Z,12Z)/22:0) + Cytidine monophosphate
PG(18:2(9Z,12Z)/18:3(6Z,9Z,12Z)) + CDP-DG(18:3(6Z,9Z,12Z)/22:1(13Z)) => CL(18:2(9Z,12Z)/18:3(6Z,9Z,12Z)/18:3(6Z,9Z,12Z)/22:1(13Z)) + Cytidine monophosphate
PG(18:2(9Z,12Z)/18:3(6Z,9Z,12Z)) + CDP-DG(18:3(9Z,12Z,15Z)/18:3(9Z,12Z,15Z)) => CL(18:2(9Z,12Z)/18:3(6Z,9Z,12Z)/18:3(9Z,12Z,15Z)/18:3(9Z,12Z,15Z)) + Cytidine monophosphate
PG(18:2(9Z,12Z)/18:3(6Z,9Z,12Z)) + CDP-DG(18:3(9Z,12Z,15Z)/20:0) => CL(18:2(9Z,12Z)/18:3(6Z,9Z,12Z)/18:3(9Z,12Z,15Z)/20:0) + Cytidine monophosphate
PG(18:2(9Z,12Z)/18:3(6Z,9Z,12Z)) + CDP-DG(18:3(9Z,12Z,15Z)/20:1(11Z)) => CL(18:2(9Z,12Z)/18:3(6Z,9Z,12Z)/18:3(9Z,12Z,15Z)/20:1(11Z)) + Cytidine monophosphate
PG(18:2(9Z,12Z)/18:3(6Z,9Z,12Z)) + CDP-DG(18:3(9Z,12Z,15Z)/20:1(13Z)) => CL(18:2(9Z,12Z)/18:3(6Z,9Z,12Z)/18:3(9Z,12Z,15Z)/20:1(13Z)) + Cytidine monophosphate
PG(18:2(9Z,12Z)/18:3(6Z,9Z,12Z)) + CDP-DG(18:3(9Z,12Z,15Z)/22:0) => CL(18:2(9Z,12Z)/18:3(6Z,9Z,12Z)/18:3(9Z,12Z,15Z)/22:0) + Cytidine monophosphate
PG(18:2(9Z,12Z)/18:3(6Z,9Z,12Z)) + CDP-DG(18:3(9Z,12Z,15Z)/22:1(13Z)) => CL(18:2(9Z,12Z)/18:3(6Z,9Z,12Z)/18:3(9Z,12Z,15Z)/22:1(13Z)) + Cytidine monophosphate
PG(18:2(9Z,12Z)/18:3(6Z,9Z,12Z)) + CDP-DG(20:0/20:0) => CL(18:2(9Z,12Z)/18:3(6Z,9Z,12Z)/20:0/20:0) + Cytidine monophosphate
PG(18:2(9Z,12Z)/18:3(6Z,9Z,12Z)) + CDP-DG(20:0/20:1(11Z)) => CL(18:2(9Z,12Z)/18:3(6Z,9Z,12Z)/20:0/20:1(11Z)) + Cytidine monophosphate
PG(18:2(9Z,12Z)/18:3(6Z,9Z,12Z)) + CDP-DG(20:0/20:1(13Z)) => CL(18:2(9Z,12Z)/18:3(6Z,9Z,12Z)/20:0/20:1(13Z)) + Cytidine monophosphate
PG(18:2(9Z,12Z)/18:3(6Z,9Z,12Z)) + CDP-DG(20:0/22:0) => CL(18:2(9Z,12Z)/18:3(6Z,9Z,12Z)/20:0/22:0) + Cytidine monophosphate
PG(18:2(9Z,12Z)/18:3(6Z,9Z,12Z)) + CDP-DG(20:0/22:1(13Z)) => CL(18:2(9Z,12Z)/18:3(6Z,9Z,12Z)/20:0/22:1(13Z)) + Cytidine monophosphate
PG(18:2(9Z,12Z)/18:3(6Z,9Z,12Z)) + CDP-DG(20:1(11Z)/20:1(11Z)) => CL(18:2(9Z,12Z)/18:3(6Z,9Z,12Z)/20:1(11Z)/20:1(11Z)) + Cytidine monophosphate
PG(18:2(9Z,12Z)/18:3(6Z,9Z,12Z)) + CDP-DG(20:1(11Z)/20:1(13Z)) => CL(18:2(9Z,12Z)/18:3(6Z,9Z,12Z)/20:1(11Z)/20:1(13Z)) + Cytidine monophosphate
PG(18:2(9Z,12Z)/18:3(6Z,9Z,12Z)) + CDP-DG(20:1(11Z)/22:0) => CL(18:2(9Z,12Z)/18:3(6Z,9Z,12Z)/20:1(11Z)/22:0) + Cytidine monophosphate
PG(18:2(9Z,12Z)/18:3(6Z,9Z,12Z)) + CDP-DG(20:1(11Z)/22:1(13Z)) => CL(18:2(9Z,12Z)/18:3(6Z,9Z,12Z)/20:1(11Z)/22:1(13Z)) + Cytidine monophosphate
PG(18:2(9Z,12Z)/18:3(6Z,9Z,12Z)) + CDP-DG(20:1(13Z)/20:1(13Z)) => CL(18:2(9Z,12Z)/18:3(6Z,9Z,12Z)/20:1(13Z)/20:1(13Z)) + Cytidine monophosphate
PG(18:2(9Z,12Z)/18:3(6Z,9Z,12Z)) + CDP-DG(20:1(13Z)/22:0) => CL(18:2(9Z,12Z)/18:3(6Z,9Z,12Z)/20:1(13Z)/22:0) + Cytidine monophosphate
PG(18:2(9Z,12Z)/18:3(6Z,9Z,12Z)) + CDP-DG(20:1(13Z)/22:1(13Z)) => CL(18:2(9Z,12Z)/18:3(6Z,9Z,12Z)/20:1(13Z)/22:1(13Z)) + Cytidine monophosphate
PG(18:2(9Z,12Z)/18:3(6Z,9Z,12Z)) + CDP-DG(22:0/22:0) => CL(18:2(9Z,12Z)/18:3(6Z,9Z,12Z)/22:0/22:0) + Cytidine monophosphate
PG(18:2(9Z,12Z)/18:3(6Z,9Z,12Z)) + CDP-DG(22:0/22:1(13Z)) => CL(18:2(9Z,12Z)/18:3(6Z,9Z,12Z)/22:0/22:1(13Z)) + Cytidine monophosphate
PG(18:2(9Z,12Z)/18:3(6Z,9Z,12Z)) + CDP-DG(22:1(13Z)/22:1(13Z)) => CL(18:2(9Z,12Z)/18:3(6Z,9Z,12Z)/22:1(13Z)/22:1(13Z)) + Cytidine monophosphate
PG(18:2(9Z,12Z)/18:3(9Z,12Z,15Z)) + CDP-DG(18:3(9Z,12Z,15Z)/18:3(9Z,12Z,15Z)) => CL(18:2(9Z,12Z)/18:3(9Z,12Z,15Z)/18:3(9Z,12Z,15Z)/18:3(9Z,12Z,15Z)) + Cytidine monophosphate
PG(18:2(9Z,12Z)/18:3(9Z,12Z,15Z)) + CDP-DG(18:3(9Z,12Z,15Z)/20:0) => CL(18:2(9Z,12Z)/18:3(9Z,12Z,15Z)/18:3(9Z,12Z,15Z)/20:0) + Cytidine monophosphate
PG(18:2(9Z,12Z)/18:3(9Z,12Z,15Z)) + CDP-DG(18:3(9Z,12Z,15Z)/20:1(11Z)) => CL(18:2(9Z,12Z)/18:3(9Z,12Z,15Z)/18:3(9Z,12Z,15Z)/20:1(11Z)) + Cytidine monophosphate
PG(18:2(9Z,12Z)/18:3(9Z,12Z,15Z)) + CDP-DG(18:3(9Z,12Z,15Z)/20:1(13Z)) => CL(18:2(9Z,12Z)/18:3(9Z,12Z,15Z)/18:3(9Z,12Z,15Z)/20:1(13Z)) + Cytidine monophosphate
PG(18:2(9Z,12Z)/18:3(9Z,12Z,15Z)) + CDP-DG(18:3(9Z,12Z,15Z)/22:0) => CL(18:2(9Z,12Z)/18:3(9Z,12Z,15Z)/18:3(9Z,12Z,15Z)/22:0) + Cytidine monophosphate
PG(18:2(9Z,12Z)/18:3(9Z,12Z,15Z)) + CDP-DG(18:3(9Z,12Z,15Z)/22:1(13Z)) => CL(18:2(9Z,12Z)/18:3(9Z,12Z,15Z)/18:3(9Z,12Z,15Z)/22:1(13Z)) + Cytidine monophosphate
PG(18:2(9Z,12Z)/18:3(9Z,12Z,15Z)) + CDP-DG(20:0/20:0) => CL(18:2(9Z,12Z)/18:3(9Z,12Z,15Z)/20:0/20:0) + Cytidine monophosphate
PG(18:2(9Z,12Z)/18:3(9Z,12Z,15Z)) + CDP-DG(20:0/20:1(11Z)) => CL(18:2(9Z,12Z)/18:3(9Z,12Z,15Z)/20:0/20:1(11Z)) + Cytidine monophosphate
PG(18:2(9Z,12Z)/18:3(9Z,12Z,15Z)) + CDP-DG(20:0/20:1(13Z)) => CL(18:2(9Z,12Z)/18:3(9Z,12Z,15Z)/20:0/20:1(13Z)) + Cytidine monophosphate
PG(18:2(9Z,12Z)/18:3(9Z,12Z,15Z)) + CDP-DG(20:0/22:0) => CL(18:2(9Z,12Z)/18:3(9Z,12Z,15Z)/20:0/22:0) + Cytidine monophosphate
PG(18:2(9Z,12Z)/18:3(9Z,12Z,15Z)) + CDP-DG(20:0/22:1(13Z)) => CL(18:2(9Z,12Z)/18:3(9Z,12Z,15Z)/20:0/22:1(13Z)) + Cytidine monophosphate
PG(18:2(9Z,12Z)/18:3(9Z,12Z,15Z)) + CDP-DG(20:1(11Z)/20:1(11Z)) => CL(18:2(9Z,12Z)/18:3(9Z,12Z,15Z)/20:1(11Z)/20:1(11Z)) + Cytidine monophosphate
PG(18:2(9Z,12Z)/18:3(9Z,12Z,15Z)) + CDP-DG(20:1(11Z)/20:1(13Z)) => CL(18:2(9Z,12Z)/18:3(9Z,12Z,15Z)/20:1(11Z)/20:1(13Z)) + Cytidine monophosphate
PG(18:2(9Z,12Z)/18:3(9Z,12Z,15Z)) + CDP-DG(20:1(11Z)/22:0) => CL(18:2(9Z,12Z)/18:3(9Z,12Z,15Z)/20:1(11Z)/22:0) + Cytidine monophosphate
PG(18:2(9Z,12Z)/18:3(9Z,12Z,15Z)) + CDP-DG(20:1(11Z)/22:1(13Z)) => CL(18:2(9Z,12Z)/18:3(9Z,12Z,15Z)/20:1(11Z)/22:1(13Z)) + Cytidine monophosphate
PG(18:2(9Z,12Z)/18:3(9Z,12Z,15Z)) + CDP-DG(20:1(13Z)/20:1(13Z)) => CL(18:2(9Z,12Z)/18:3(9Z,12Z,15Z)/20:1(13Z)/20:1(13Z)) + Cytidine monophosphate
PG(18:2(9Z,12Z)/18:3(9Z,12Z,15Z)) + CDP-DG(20:1(13Z)/22:0) => CL(18:2(9Z,12Z)/18:3(9Z,12Z,15Z)/20:1(13Z)/22:0) + Cytidine monophosphate
PG(18:2(9Z,12Z)/18:3(9Z,12Z,15Z)) + CDP-DG(20:1(13Z)/22:1(13Z)) => CL(18:2(9Z,12Z)/18:3(9Z,12Z,15Z)/20:1(13Z)/22:1(13Z)) + Cytidine monophosphate
PG(18:2(9Z,12Z)/18:3(9Z,12Z,15Z)) + CDP-DG(22:0/22:0) => CL(18:2(9Z,12Z)/18:3(9Z,12Z,15Z)/22:0/22:0) + Cytidine monophosphate
PG(18:2(9Z,12Z)/18:3(9Z,12Z,15Z)) + CDP-DG(22:0/22:1(13Z)) => CL(18:2(9Z,12Z)/18:3(9Z,12Z,15Z)/22:0/22:1(13Z)) + Cytidine monophosphate
PG(18:2(9Z,12Z)/18:3(9Z,12Z,15Z)) + CDP-DG(22:1(13Z)/22:1(13Z)) => CL(18:2(9Z,12Z)/18:3(9Z,12Z,15Z)/22:1(13Z)/22:1(13Z)) + Cytidine monophosphate
PG(18:2(9Z,12Z)/20:0) + CDP-DG(20:0/20:0) => CL(18:2(9Z,12Z)/20:0/20:0/20:0) + Cytidine monophosphate
PG(18:2(9Z,12Z)/20:0) + CDP-DG(20:0/20:1(11Z)) => CL(18:2(9Z,12Z)/20:0/20:0/20:1(11Z)) + Cytidine monophosphate
PG(18:2(9Z,12Z)/20:0) + CDP-DG(20:0/20:1(13Z)) => CL(18:2(9Z,12Z)/20:0/20:0/20:1(13Z)) + Cytidine monophosphate
PG(18:2(9Z,12Z)/20:0) + CDP-DG(20:0/22:0) => CL(18:2(9Z,12Z)/20:0/20:0/22:0) + Cytidine monophosphate
PG(18:2(9Z,12Z)/20:0) + CDP-DG(20:0/22:1(13Z)) => CL(18:2(9Z,12Z)/20:0/20:0/22:1(13Z)) + Cytidine monophosphate
PG(18:2(9Z,12Z)/20:0) + CDP-DG(20:1(11Z)/20:1(11Z)) => CL(18:2(9Z,12Z)/20:0/20:1(11Z)/20:1(11Z)) + Cytidine monophosphate
PG(18:2(9Z,12Z)/20:0) + CDP-DG(20:1(11Z)/20:1(13Z)) => CL(18:2(9Z,12Z)/20:0/20:1(11Z)/20:1(13Z)) + Cytidine monophosphate
PG(18:2(9Z,12Z)/20:0) + CDP-DG(20:1(11Z)/22:0) => CL(18:2(9Z,12Z)/20:0/20:1(11Z)/22:0) + Cytidine monophosphate
PG(18:2(9Z,12Z)/20:0) + CDP-DG(20:1(11Z)/22:1(13Z)) => CL(18:2(9Z,12Z)/20:0/20:1(11Z)/22:1(13Z)) + Cytidine monophosphate
PG(18:2(9Z,12Z)/20:0) + CDP-DG(20:1(13Z)/20:1(13Z)) => CL(18:2(9Z,12Z)/20:0/20:1(13Z)/20:1(13Z)) + Cytidine monophosphate
PG(18:2(9Z,12Z)/20:0) + CDP-DG(20:1(13Z)/22:0) => CL(18:2(9Z,12Z)/20:0/20:1(13Z)/22:0) + Cytidine monophosphate
PG(18:2(9Z,12Z)/20:0) + CDP-DG(20:1(13Z)/22:1(13Z)) => CL(18:2(9Z,12Z)/20:0/20:1(13Z)/22:1(13Z)) + Cytidine monophosphate
PG(18:2(9Z,12Z)/20:0) + CDP-DG(22:0/22:0) => CL(18:2(9Z,12Z)/20:0/22:0/22:0) + Cytidine monophosphate
PG(18:2(9Z,12Z)/20:0) + CDP-DG(22:0/22:1(13Z)) => CL(18:2(9Z,12Z)/20:0/22:0/22:1(13Z)) + Cytidine monophosphate
PG(18:2(9Z,12Z)/20:0) + CDP-DG(22:1(13Z)/22:1(13Z)) => CL(18:2(9Z,12Z)/20:0/22:1(13Z)/22:1(13Z)) + Cytidine monophosphate
PG(18:2(9Z,12Z)/20:1(11Z)) + CDP-DG(20:1(11Z)/20:1(11Z)) => CL(18:2(9Z,12Z)/20:1(11Z)/20:1(11Z)/20:1(11Z)) + Cytidine monophosphate
PG(18:2(9Z,12Z)/20:1(11Z)) + CDP-DG(20:1(11Z)/20:1(13Z)) => CL(18:2(9Z,12Z)/20:1(11Z)/20:1(11Z)/20:1(13Z)) + Cytidine monophosphate
PG(18:2(9Z,12Z)/20:1(11Z)) + CDP-DG(20:1(11Z)/22:0) => CL(18:2(9Z,12Z)/20:1(11Z)/20:1(11Z)/22:0) + Cytidine monophosphate
PG(18:2(9Z,12Z)/20:1(11Z)) + CDP-DG(20:1(11Z)/22:1(13Z)) => CL(18:2(9Z,12Z)/20:1(11Z)/20:1(11Z)/22:1(13Z)) + Cytidine monophosphate
PG(18:2(9Z,12Z)/20:1(11Z)) + CDP-DG(20:1(13Z)/20:1(13Z)) => CL(18:2(9Z,12Z)/20:1(11Z)/20:1(13Z)/20:1(13Z)) + Cytidine monophosphate
PG(18:2(9Z,12Z)/20:1(11Z)) + CDP-DG(20:1(13Z)/22:0) => CL(18:2(9Z,12Z)/20:1(11Z)/20:1(13Z)/22:0) + Cytidine monophosphate
PG(18:2(9Z,12Z)/20:1(11Z)) + CDP-DG(20:1(13Z)/22:1(13Z)) => CL(18:2(9Z,12Z)/20:1(11Z)/20:1(13Z)/22:1(13Z)) + Cytidine monophosphate
PG(18:2(9Z,12Z)/20:1(11Z)) + CDP-DG(22:0/22:0) => CL(18:2(9Z,12Z)/20:1(11Z)/22:0/22:0) + Cytidine monophosphate
PG(18:2(9Z,12Z)/20:1(11Z)) + CDP-DG(22:0/22:1(13Z)) => CL(18:2(9Z,12Z)/20:1(11Z)/22:0/22:1(13Z)) + Cytidine monophosphate
PG(18:2(9Z,12Z)/20:1(11Z)) + CDP-DG(22:1(13Z)/22:1(13Z)) => CL(18:2(9Z,12Z)/20:1(11Z)/22:1(13Z)/22:1(13Z)) + Cytidine monophosphate
PG(18:2(9Z,12Z)/20:1(13Z)) + CDP-DG(20:1(13Z)/20:1(13Z)) => CL(18:2(9Z,12Z)/20:1(13Z)/20:1(13Z)/20:1(13Z)) + Cytidine monophosphate
PG(18:2(9Z,12Z)/20:1(13Z)) + CDP-DG(20:1(13Z)/22:0) => CL(18:2(9Z,12Z)/20:1(13Z)/20:1(13Z)/22:0) + Cytidine monophosphate
PG(18:2(9Z,12Z)/20:1(13Z)) + CDP-DG(20:1(13Z)/22:1(13Z)) => CL(18:2(9Z,12Z)/20:1(13Z)/20:1(13Z)/22:1(13Z)) + Cytidine monophosphate
PG(18:2(9Z,12Z)/20:1(13Z)) + CDP-DG(22:0/22:0) => CL(18:2(9Z,12Z)/20:1(13Z)/22:0/22:0) + Cytidine monophosphate
PG(18:2(9Z,12Z)/20:1(13Z)) + CDP-DG(22:0/22:1(13Z)) => CL(18:2(9Z,12Z)/20:1(13Z)/22:0/22:1(13Z)) + Cytidine monophosphate
PG(18:2(9Z,12Z)/20:1(13Z)) + CDP-DG(22:1(13Z)/22:1(13Z)) => CL(18:2(9Z,12Z)/20:1(13Z)/22:1(13Z)/22:1(13Z)) + Cytidine monophosphate
PG(18:2(9Z,12Z)/22:0) + CDP-DG(22:0/22:0) => CL(18:2(9Z,12Z)/22:0/22:0/22:0) + Cytidine monophosphate
PG(18:2(9Z,12Z)/22:0) + CDP-DG(22:0/22:1(13Z)) => CL(18:2(9Z,12Z)/22:0/22:0/22:1(13Z)) + Cytidine monophosphate
PG(18:2(9Z,12Z)/22:0) + CDP-DG(22:1(13Z)/22:1(13Z)) => CL(18:2(9Z,12Z)/22:0/22:1(13Z)/22:1(13Z)) + Cytidine monophosphate
PG(18:2(9Z,12Z)/22:1(13Z)) + CDP-DG(22:1(13Z)/22:1(13Z)) => CL(18:2(9Z,12Z)/22:1(13Z)/22:1(13Z)/22:1(13Z)) + Cytidine monophosphate
PG(18:3(6Z,9Z,12Z)/18:3(6Z,9Z,12Z)) + CDP-DG(18:3(6Z,9Z,12Z)/18:3(6Z,9Z,12Z)) => CL(18:3(6Z,9Z,12Z)/18:3(6Z,9Z,12Z)/18:3(6Z,9Z,12Z)/18:3(6Z,9Z,12Z)) + Cytidine monophosphate
PG(18:3(6Z,9Z,12Z)/18:3(6Z,9Z,12Z)) + CDP-DG(18:3(6Z,9Z,12Z)/18:3(9Z,12Z,15Z)) => CL(18:3(6Z,9Z,12Z)/18:3(6Z,9Z,12Z)/18:3(6Z,9Z,12Z)/18:3(9Z,12Z,15Z)) + Cytidine monophosphate
PG(18:3(6Z,9Z,12Z)/18:3(6Z,9Z,12Z)) + CDP-DG(18:3(6Z,9Z,12Z)/20:0) => CL(18:3(6Z,9Z,12Z)/18:3(6Z,9Z,12Z)/18:3(6Z,9Z,12Z)/20:0) + Cytidine monophosphate
PG(18:3(6Z,9Z,12Z)/18:3(6Z,9Z,12Z)) + CDP-DG(18:3(6Z,9Z,12Z)/20:1(11Z)) => CL(18:3(6Z,9Z,12Z)/18:3(6Z,9Z,12Z)/18:3(6Z,9Z,12Z)/20:1(11Z)) + Cytidine monophosphate
PG(18:3(6Z,9Z,12Z)/18:3(6Z,9Z,12Z)) + CDP-DG(18:3(6Z,9Z,12Z)/20:1(13Z)) => CL(18:3(6Z,9Z,12Z)/18:3(6Z,9Z,12Z)/18:3(6Z,9Z,12Z)/20:1(13Z)) + Cytidine monophosphate
PG(18:3(6Z,9Z,12Z)/18:3(6Z,9Z,12Z)) + CDP-DG(18:3(6Z,9Z,12Z)/22:0) => CL(18:3(6Z,9Z,12Z)/18:3(6Z,9Z,12Z)/18:3(6Z,9Z,12Z)/22:0) + Cytidine monophosphate
PG(18:3(6Z,9Z,12Z)/18:3(6Z,9Z,12Z)) + CDP-DG(18:3(6Z,9Z,12Z)/22:1(13Z)) => CL(18:3(6Z,9Z,12Z)/18:3(6Z,9Z,12Z)/18:3(6Z,9Z,12Z)/22:1(13Z)) + Cytidine monophosphate
PG(18:3(6Z,9Z,12Z)/18:3(6Z,9Z,12Z)) + CDP-DG(18:3(9Z,12Z,15Z)/18:3(9Z,12Z,15Z)) => CL(18:3(6Z,9Z,12Z)/18:3(6Z,9Z,12Z)/18:3(9Z,12Z,15Z)/18:3(9Z,12Z,15Z)) + Cytidine monophosphate
PG(18:3(6Z,9Z,12Z)/18:3(6Z,9Z,12Z)) + CDP-DG(18:3(9Z,12Z,15Z)/20:0) => CL(18:3(6Z,9Z,12Z)/18:3(6Z,9Z,12Z)/18:3(9Z,12Z,15Z)/20:0) + Cytidine monophosphate
PG(18:3(6Z,9Z,12Z)/18:3(6Z,9Z,12Z)) + CDP-DG(18:3(9Z,12Z,15Z)/20:1(11Z)) => CL(18:3(6Z,9Z,12Z)/18:3(6Z,9Z,12Z)/18:3(9Z,12Z,15Z)/20:1(11Z)) + Cytidine monophosphate
PG(18:3(6Z,9Z,12Z)/18:3(6Z,9Z,12Z)) + CDP-DG(18:3(9Z,12Z,15Z)/20:1(13Z)) => CL(18:3(6Z,9Z,12Z)/18:3(6Z,9Z,12Z)/18:3(9Z,12Z,15Z)/20:1(13Z)) + Cytidine monophosphate
PG(18:3(6Z,9Z,12Z)/18:3(6Z,9Z,12Z)) + CDP-DG(18:3(9Z,12Z,15Z)/22:0) => CL(18:3(6Z,9Z,12Z)/18:3(6Z,9Z,12Z)/18:3(9Z,12Z,15Z)/22:0) + Cytidine monophosphate
PG(18:3(6Z,9Z,12Z)/18:3(6Z,9Z,12Z)) + CDP-DG(18:3(9Z,12Z,15Z)/22:1(13Z)) => CL(18:3(6Z,9Z,12Z)/18:3(6Z,9Z,12Z)/18:3(9Z,12Z,15Z)/22:1(13Z)) + Cytidine monophosphate
PG(18:3(6Z,9Z,12Z)/18:3(6Z,9Z,12Z)) + CDP-DG(20:0/20:0) => CL(18:3(6Z,9Z,12Z)/18:3(6Z,9Z,12Z)/20:0/20:0) + Cytidine monophosphate
PG(18:3(6Z,9Z,12Z)/18:3(6Z,9Z,12Z)) + CDP-DG(20:0/20:1(11Z)) => CL(18:3(6Z,9Z,12Z)/18:3(6Z,9Z,12Z)/20:0/20:1(11Z)) + Cytidine monophosphate
PG(18:3(6Z,9Z,12Z)/18:3(6Z,9Z,12Z)) + CDP-DG(20:0/20:1(13Z)) => CL(18:3(6Z,9Z,12Z)/18:3(6Z,9Z,12Z)/20:0/20:1(13Z)) + Cytidine monophosphate
PG(18:3(6Z,9Z,12Z)/18:3(6Z,9Z,12Z)) + CDP-DG(20:0/22:0) => CL(18:3(6Z,9Z,12Z)/18:3(6Z,9Z,12Z)/20:0/22:0) + Cytidine monophosphate
PG(18:3(6Z,9Z,12Z)/18:3(6Z,9Z,12Z)) + CDP-DG(20:0/22:1(13Z)) => CL(18:3(6Z,9Z,12Z)/18:3(6Z,9Z,12Z)/20:0/22:1(13Z)) + Cytidine monophosphate
PG(18:3(6Z,9Z,12Z)/18:3(6Z,9Z,12Z)) + CDP-DG(20:1(11Z)/20:1(11Z)) => CL(18:3(6Z,9Z,12Z)/18:3(6Z,9Z,12Z)/20:1(11Z)/20:1(11Z)) + Cytidine monophosphate
PG(18:3(6Z,9Z,12Z)/18:3(6Z,9Z,12Z)) + CDP-DG(20:1(11Z)/20:1(13Z)) => CL(18:3(6Z,9Z,12Z)/18:3(6Z,9Z,12Z)/20:1(11Z)/20:1(13Z)) + Cytidine monophosphate
PG(18:3(6Z,9Z,12Z)/18:3(6Z,9Z,12Z)) + CDP-DG(20:1(11Z)/22:0) => CL(18:3(6Z,9Z,12Z)/18:3(6Z,9Z,12Z)/20:1(11Z)/22:0) + Cytidine monophosphate
PG(18:3(6Z,9Z,12Z)/18:3(6Z,9Z,12Z)) + CDP-DG(20:1(11Z)/22:1(13Z)) => CL(18:3(6Z,9Z,12Z)/18:3(6Z,9Z,12Z)/20:1(11Z)/22:1(13Z)) + Cytidine monophosphate
PG(18:3(6Z,9Z,12Z)/18:3(6Z,9Z,12Z)) + CDP-DG(20:1(13Z)/20:1(13Z)) => CL(18:3(6Z,9Z,12Z)/18:3(6Z,9Z,12Z)/20:1(13Z)/20:1(13Z)) + Cytidine monophosphate